Path2Models BMID000000142725: genome-scale metabolic model of Haloferax mediterranei (strain ATCC 33500 / DSM 1411 / JCM 8866 / NBRC 14739 / NCIMB 2177 / R-4)
Generated automatically from KEGG and MetaCyc with the SuBliMinaL Toolbox for the Path2Models project (PMID 24180668). The file also holds 790 placeholder transport steps without genes, one for each metabolite, which are not listed.

The model has 717 reactions, 1522 metabolites and 535 genes. Metabolites by compartment: intracellular 745, extracellular 744, biomass 33.
The model assigns no subsystems; reactions are grouped by the KEGG pathway of their KEGG reaction, so a group may be only a fragment of its pathway. Arrows are two-way because the pipeline did not curate directions.

Subsystems (reactions, genes):
- Pyrimidine metabolism: 63, 52
- Purine metabolism: 59, 67
- Porphyrin and chlorophyll metabolism: 35, 28
- Glycolysis / Gluconeogenesis: 34, 39
- Glycine, serine and threonine metabolism: 31, 33
- Arginine and proline metabolism: 29, 37
- Methane metabolism: 28, 41
- Pyruvate metabolism: 28, 41
- Alanine, aspartate and glutamate metabolism: 28, 28
- Phenylalanine, tyrosine and tryptophan biosynthesis: 28, 23
- Citrate cycle (TCA cycle): 25, 30
- Valine, leucine and isoleucine biosynthesis: 25, 13
- Carbon fixation pathways in prokaryotes: 23, 50
- Cysteine and methionine metabolism: 23, 21
- Aminoacyl-tRNA biosynthesis: 22, 28
- One carbon pool by folate: 20, 12
- Glyoxylate and dicarboxylate metabolism: 19, 30
- Fatty acid biosynthesis: 19, 9
- Pentose phosphate pathway: 18, 16
- Nitrogen metabolism: 18, 17
- Carbon fixation in photosynthetic organisms: 17, 16
- Amino sugar and nucleotide sugar metabolism: 17, 15
- Lysine biosynthesis: 16, 15
- Reactions with no subsystem: 15, 35
- Butanoate metabolism: 15, 30
- Folate biosynthesis: 15, 13
- Valine, leucine and isoleucine degradation: 14, 23
- Propanoate metabolism: 14, 21
- Pantothenate and CoA biosynthesis: 14, 15
- Nicotinate and nicotinamide metabolism: 14, 11
- Ubiquinone and other terpenoid-quinone biosynthesis: 13, 12
- Terpenoid backbone biosynthesis: 12, 15
- Histidine metabolism: 12, 12
- Fructose and mannose metabolism: 11, 9
- Starch and sucrose metabolism: 10, 8
- Thiamine metabolism: 10, 9
- Riboflavin metabolism: 10, 8
- Biotin metabolism: 10, 9
- Tryptophan metabolism: 9, 13
- Phenylalanine metabolism: 9, 12
- Tyrosine metabolism: 8, 8
- Carotenoid biosynthesis: 8, 3
- Galactose metabolism: 7, 8
- Glycerophospholipid metabolism: 7, 10
- Selenocompound metabolism: 7, 7
- Fatty acid degradation: 6, 12
- Glutathione metabolism: 5, 3
- Lysine degradation: 5, 11
- Geraniol degradation: 5, 1
- C5-Branched dibasic acid metabolism: 5, 8
- Inositol phosphate metabolism: 4, 2
- Biosynthesis of unsaturated fatty acids: 4, 7
- Isoquinoline alkaloid biosynthesis: 4, 5
- Chlorocyclohexane and chlorobenzene degradation: 4, 1
- Streptomycin biosynthesis: 4, 6
- Lipoic acid metabolism: 4, 2
- Synthesis and degradation of ketone bodies: 3, 7
- Benzoate degradation: 3, 9
- D-Glutamine and D-glutamate metabolism: 3, 8
- Cyanoamino acid metabolism: 3, 5
- Sulfur metabolism: 3, 5
- Glucosinolate biosynthesis: 3, 2
- beta-Alanine metabolism: 3, 3
- Glycerolipid metabolism: 3, 3
- Xylene degradation: 3, 1
- Chloroalkane and chloroalkene degradation: 3, 1
- Aminobenzoate degradation: 3, 4
- Phenylpropanoid biosynthesis: 3, 1
- Fatty acid elongation: 2, 7
- Taurine and hypotaurine metabolism: 2, 7
- Novobiocin biosynthesis: 2, 5
- Tropane, piperidine and pyridine alkaloid biosynthesis: 2, 4
- Caprolactam degradation: 2, 3
- Phosphonate and phosphinate metabolism: 2, 2
- Vitamin B6 metabolism: 2, 5
- Steroid biosynthesis: 2, 1
- Sesquiterpenoid and triterpenoid biosynthesis: 2, 1
- N-Glycan biosynthesis: 2, 2
- Biosynthesis of siderophore group nonribosomal peptides: 1, 1
- Betalain biosynthesis: 1, 1
- Benzoxazinoid biosynthesis: 1, 1
- Butirosin and neomycin biosynthesis: 1, 1
- Polyketide sugar unit biosynthesis: 1, 3
- Toluene degradation: 1, 1
- Ascorbate and aldarate metabolism: 1, 1
- Tetracycline biosynthesis: 1, 1
- Aflatoxin biosynthesis: 1, 1
- Various types of N-glycan biosynthesis: 1, 1
- Styrene degradation: 1, 1

Biomass reaction BIOMASS_REACTION: glycine + L-tyrosine zwitterion + L-aspartate(1-) + L-lysinium(1+) + L-threonine zwitterion + L-isoleucine zwitterion + L-leucine zwitterion + L-valine zwitterion + L-argininium(1+) + L-asparagine zwitterion + glutamate(1-) + L-glutamine zwitterion + L-proline + L-histidine zwitterion + L-alanine zwitterion + L-serine + L-cysteine zwitterion + L-methionine zwitterion + L-phenylalanine + L-tryptophan zwitterion + AMP + GMP(3-) + CMP + UMP(2-) + dAMP + dGMP(2-) + dCMP(2-) + dTMP + glycogen + ATP => ADP + phosphate + biomass